One subsystem of 0_base (AuReMe/MeneVal), a genome-scale metabolic model of an organism or community that the file does not name: 3 reactions and 7 genes.
The model file names no subsystems; reactions are grouped by the subsystem or pathway that their identifiers have in BiGG, VMH, KEGG or MetaCyc, so a group may be only a fragment of its pathway.

- H+ + glycine + a [glycine-cleavage complex H protein] N6-[(R)-lipoyl]-L-lysine <-> CO2 + a [glycine-cleavage complex H protein] N6-aminomethyldihydrolipoyl-L-lysine in the cytosol. Glycine dehydrogenase (decarboxylating), encoded by (c3120) or (c3484) or (c3483) or (c3485).
- a tetrahydrofolate + a [glycine-cleavage complex H protein] N6-aminomethyldihydrolipoyl-L-lysine <-> ammonium + a 5,10-methylenetetrahydrofolate + a [glycine-cleavage complex H protein] N6-dihydrolipoyl-L-lysine in the cytosol. Aminomethyltransferase, encoded by (c3485) or (c3121) or (c3484) or (c3483).
- NAD+ + a [glycine-cleavage complex H protein] N6-dihydrolipoyl-L-lysine <-> NADH + a [glycine-cleavage complex H protein] N6-[(R)-lipoyl]-L-lysine + H+ in the cytosol. Glycine cleavage system H protein, encoded by (c3483) or (c3485) or (c0145) or (c3484) or (c0140).

Genes: c3120, c3484, c3483, c3485, c3121, c0145, c0140

Subsystem: glycine biosynthesis II